Pathway: Riboflavin metabolism - Cobetia sp. 4B
KEGG pathway cobb00740
Organism: Cobetia sp. 4B (Prokaryotes > Bacteria > other Gammaproteobacteria > Cobetia)
Projected from a reference pathway through KEGG orthologs, so not all of it need apply to this organism.
Class: Metabolism > Metabolism of cofactors and vitamins

Riboflavin biosynthesis, plants and bacteria, GTP => riboflavin/FMN/FAD (module M00125, complete in this genome)
Step 1: GTP => 2,5-Diamino-6-(5-phospho-D-ribosylamino)pyrimidin-4(3H)-one. GTP + 4 H2O <=> Formate + 2,5-Diamino-6-(5-phospho-D-ribosylamino)pyrimidin-4(3H)-one + 2 Orthophosphate (R00425, EC 3.5.4.25). Catalysed by GTP cyclohydrolase II: ribA (H2O77_00265); 3,4-dihydroxy 2-butanone 4-phosphate synthase / GTP cyclohydrolase II: H2O77_13255.
Step 2: 2,5-Diamino-6-(5-phospho-D-ribosylamino)pyrimidin-4(3H)-one => 5-Amino-6-(5'-phosphoribosylamino)uracil. 2,5-Diamino-6-(5-phospho-D-ribosylamino)pyrimidin-4(3H)-one + H2O <=> 5-Amino-6-(5'-phosphoribosylamino)uracil + Ammonia (R03459, EC 3.5.4.26). Catalysed by diaminohydroxyphosphoribosylaminopyrimidine deaminase / 5-amino-6-(5-phosphoribosylamino)uracil reductase: ribD (H2O77_13260).
Step 3: 5-Amino-6-(5'-phosphoribosylamino)uracil => 5-Amino-6-(5'-phospho-D-ribitylamino)uracil. 5-Amino-6-(5'-phospho-D-ribitylamino)uracil + NADP+ <=> 5-Amino-6-(5'-phosphoribosylamino)uracil + NADPH + H+ (R03458, EC 1.1.1.193). Catalysed by diaminohydroxyphosphoribosylaminopyrimidine deaminase / 5-amino-6-(5-phosphoribosylamino)uracil reductase: ribD.
Step 4: 5-Amino-6-(5'-phospho-D-ribitylamino)uracil => 5-Amino-6-(1-D-ribitylamino)uracil. 5-Amino-6-(5'-phospho-D-ribitylamino)uracil + H2O <=> 5-Amino-6-(1-D-ribitylamino)uracil + Orthophosphate (R07280, EC 3.1.3.104). Catalysed by FMN hydrolase / 5-amino-6-(5-phospho-D-ribitylamino)uracil phosphatase: H2O77_00530.
Step 5: New starting compound: D-Ribulose 5-phosphate => L-3,4-Dihydroxybutan-2-one 4-phosphate. D-Ribulose 5-phosphate <=> L-3,4-Dihydroxybutan-2-one 4-phosphate + Formate (R07281, EC 4.1.99.12). Catalysed by 3,4-dihydroxy 2-butanone 4-phosphate synthase / GTP cyclohydrolase II: H2O77_13255.
Step 6: 5-Amino-6-(1-D-ribitylamino)uracil + L-3,4-Dihydroxybutan-2-one 4-phosphate => 6,7-Dimethyl-8-(D-ribityl)lumazine. 5-Amino-6-(1-D-ribitylamino)uracil + L-3,4-Dihydroxybutan-2-one 4-phosphate <=> 6,7-Dimethyl-8-(D-ribityl)lumazine + 2 H2O + Orthophosphate (R04457, EC 2.5.1.78). Catalysed by 6,7-dimethyl-8-ribityllumazine synthase: ribE (H2O77_13250).
Step 7: 6,7-Dimethyl-8-(D-ribityl)lumazine => Riboflavin. 2 6,7-Dimethyl-8-(D-ribityl)lumazine <=> Riboflavin + 5-Amino-6-(1-D-ribitylamino)uracil (R00066, EC 2.5.1.9). Catalysed by riboflavin synthase: H2O77_12315.
Step 8: Riboflavin => FMN. ATP + Riboflavin <=> ADP + FMN (R00549, EC 2.7.1.26). Catalysed by riboflavin kinase / FMN adenylyltransferase: ribF (H2O77_16685).
Step 9: FMN => FAD. ATP + FMN <=> Diphosphate + FAD (R00161, EC 2.7.7.2). Catalysed by riboflavin kinase / FMN adenylyltransferase: ribF.

Further reactions
* FMN => Riboflavin. FMN + H2O <=> Riboflavin + Orthophosphate (R00548, EC 3.1.3.102). Catalysed by FMN hydrolase / 5-amino-6-(5-phospho-D-ribitylamino)uracil phosphatase: H2O77_00530.
* Dimethylallyl phosphate + Reduced FMN => Prenylated FMNH2. Dimethylallyl phosphate + Reduced FMN <=> Prenylated FMNH2 + Orthophosphate (R11225, EC 2.5.1.129). Catalysed by flavin prenyltransferase: H2O77_04090.
* Dimethylallyl diphosphate => Dimethylallyl phosphate. Dimethylallyl diphosphate + H2O <=> Dimethylallyl phosphate + Orthophosphate (R12896, EC 3.6.1.-). Catalysed by ADP-ribose diphosphatase: H2O77_05440.
* Prenol => Dimethylallyl phosphate. Prenol + ATP <=> Dimethylallyl phosphate + ADP (R12897, EC 2.7.1.-). Catalysed by hydroxyethylthiazole kinase: thiM (H2O77_11695).

Modules complete in this genome
* Riboflavin biosynthesis, plants and bacteria, GTP => riboflavin/FMN/FAD (M00125)
